One subsystem of Model Exported from COBRA Toolbox (emilpaulitz/PCM), a genome-scale metabolic model of an organism or community that the file does not name: 31 reactions and 15 genes.

reaction | equation | compartment | EC | gene rule | PMID
L-tyrosine:tRNA(Tyr) ligase (AMP-forming) | Adenosine 5-triphosphate + L-Tyrosine + tRNA(Tyr) + 0.3495 prot_Q9M876 => Adenosine 5-monophosphate + Diphosphate, Pyrophosphate + L-Tyrosyl-tRNA(Tyr) | chloroplast | 6.1.1.1 | At3g02660 | -
L-Cysteine:tRNA(Cys) ligase (AMP-forming) (reversible) | Adenosine 5-monophosphate + Diphosphate, Pyrophosphate + L-Cysteinyl-tRNA(Cys) + 0.125027 prot_F4IPY2 => Adenosine 5-triphosphate + Cysteine + tRNA(Cys) | chloroplast | 6.1.1.16 | At2g31170 | -
L-alanine:tRNA(Ala) ligase (AMP-forming) | Adenosine 5-triphosphate + L-Alanine + tRNA(Ala) + 24.9606 prot_Q9FFC7 => Adenosine 5-monophosphate + Diphosphate, Pyrophosphate + L-Alanyl-tRNA | chloroplast | 6.1.1.7 | At5g22800 | -
L-glutamine:tRNA(Gln) ligase (AMP-forming) (reversible) | Adenosine 5-monophosphate + Diphosphate, Pyrophosphate + Glutaminyl-tRNA + 0.447201 prot_standard => Adenosine 5-triphosphate + Glutamine + tRNA(Gln) | chloroplast | 6.1.1.18 | - | -
L-arginine:tRNA(Arg) ligase (AMP-forming) | Adenosine 5-triphosphate + L-Arginine + tRNA(Arg) + 1.12332 prot_O23247 => Adenosine 5-monophosphate + Diphosphate, Pyrophosphate + L-Arginyl-tRNA(Arg) | chloroplast | 6.1.1.19 | At4g26300 | -
L-histidine:tRNA(His) ligase (AMP-forming) (reversible) | Adenosine 5-monophosphate + Diphosphate, Pyrophosphate + L-Histidyl-tRNA(His) + 0.447201 prot_standard => Adenosine 5-triphosphate + L-Histidine + tRNA(His) | chloroplast | 6.1.1.21 | - | -
L-asparagine:tRNA(Asn) ligase (AMP-forming) | Adenosine 5-triphosphate + L-Asparagine + tRNA(Asn) + 4.21283 prot_O48593 => Adenosine 5-monophosphate + Diphosphate, Pyrophosphate + L-Asparaginyl-tRNA(Asn) | chloroplast | 6.1.1.22 | At4g17300 | -
L-Isoleucine:tRNA(Ile) ligase (AMP-forming) (reversible) | Adenosine 5-monophosphate + Diphosphate, Pyrophosphate + L-Isoleucyl-tRNA(Ile) + 0.328547 prot_Q8RXK8 => Adenosine 5-triphosphate + L-Isoleucine + tRNA(Ile) | chloroplast | 6.1.1.5 | At5g49030 | -
L-Cysteine:tRNA(Cys) ligase (AMP-forming) | Adenosine 5-triphosphate + Cysteine + tRNA(Cys) + 0.125027 prot_F4IPY2 => Adenosine 5-monophosphate + Diphosphate, Pyrophosphate + L-Cysteinyl-tRNA(Cys) | chloroplast | 6.1.1.16 | At2g31170 | -
L-leucine:tRNA(Leu) ligase (AMP-forming) (reversible) | Adenosine 5-monophosphate + Diphosphate, Pyrophosphate + L-Leucyl-tRNA + 0.447201 prot_standard => Adenosine 5-triphosphate + L-Leucine + tRNA(Leu) | chloroplast | 6.1.1.4 | - | -
L-glutamate:tRNA(Gln) ligase (AMP-forming) | Adenosine 5-triphosphate + Glutamate + tRNA(Gln) + 0.447201 prot_standard => Adenosine 5-monophosphate + Diphosphate, Pyrophosphate + L-Glutamyl-tRNA(Gln) | chloroplast | 6.1.1.24 | - | -
L-Methionine:tRNAMet ligase (AMP-forming) (reversible) | Adenosine 5-monophosphate + Diphosphate, Pyrophosphate + L-Methionyl-tRNA + 3.16493 prot_Q9M2T9 => Adenosine 5-triphosphate + L-Methionine + tRNA(Met) | chloroplast | 6.1.1.10 | At3g55400 | -
L-glutamine:tRNA(Gln) ligase (AMP-forming) | Adenosine 5-triphosphate + Glutamine + tRNA(Gln) + 0.447201 prot_standard => Adenosine 5-monophosphate + Diphosphate, Pyrophosphate + Glutaminyl-tRNA | chloroplast | 6.1.1.18 | - | -
L-phenylalanine:tRNA(Ala) ligase (AMP-forming) (reversible) | Adenosine 5-monophosphate + Diphosphate, Pyrophosphate + L-Phenylalanyl-tRNA(Phe) + 0.447201 prot_standard => Adenosine 5-triphosphate + tRNA(Phe) + Phenylalanine | chloroplast | 6.1.1.20 | - | -
glycine:tRNA(Gly) ligase (AMP-forming) | Adenosine 5-triphosphate + Glycine + tRNA(Gly) + 2.09247 prot_Q8L785 => Adenosine 5-monophosphate + Diphosphate, Pyrophosphate + Glycyl-tRNA(Gly) | chloroplast | 6.1.1.14 | At3g48110 | -
L-threonine:tRNA(Thr) ligase (AMP-forming) (reversible) | Adenosine 5-monophosphate + Diphosphate, Pyrophosphate + L-Threonyl-tRNA(Thr) + 0.447201 prot_standard => Adenosine 5-triphosphate + L-Threonine + tRNA(Thr) | chloroplast | 6.1.1.3 | - | -
L-histidine:tRNA(His) ligase (AMP-forming) | Adenosine 5-triphosphate + L-Histidine + tRNA(His) + 0.447201 prot_standard => Adenosine 5-monophosphate + Diphosphate, Pyrophosphate + L-Histidyl-tRNA(His) | chloroplast | 6.1.1.21 | - | -
L-Tryptophan -tRNA(Trp) ligase (AMP-forming) (reversible) | Adenosine 5-monophosphate + Diphosphate, Pyrophosphate + L-Tryptophanyl-tRNA(Trp) + 0.513605 prot_Q8RXE9 => Adenosine 5-triphosphate + L-Tryptophan + tRNA(Trp) | chloroplast | 6.1.1.2 | At2g25840 | -
L-Isoleucine:tRNA(Ile) ligase (AMP-forming) | Adenosine 5-triphosphate + L-Isoleucine + tRNA(Ile) + 1.89827 prot_Q8RXK8 => Adenosine 5-monophosphate + Diphosphate, Pyrophosphate + L-Isoleucyl-tRNA(Ile) | chloroplast | 6.1.1.5 | At5g49030 | -
L-Valine:tRNAVal ligase (AMP-forming) (reversible) | Adenosine 5-monophosphate + Diphosphate, Pyrophosphate + L-Valyl-tRNA(Val) + 0.602554 prot_F4KE63 => Adenosine 5-triphosphate + L-Valine + tRNA(Val) | chloroplast | 6.1.1.9 | At5g16715 | -
L-leucine:tRNA(Leu) ligase (AMP-forming) | Adenosine 5-triphosphate + L-Leucine + tRNA(Leu) + 0.447201 prot_standard => Adenosine 5-monophosphate + Diphosphate, Pyrophosphate + L-Leucyl-tRNA | chloroplast | 6.1.1.4 | - | -
L-lysine:tRNALys ligase (AMP-forming) | Adenosine 5-triphosphate + tRNA(Lys) + Lysine + 0.0849522 prot_Q9LJE2 => Adenosine 5-monophosphate + Diphosphate, Pyrophosphate + L-Lysyl-tRNA | chloroplast | 6.1.1.6 | At3g13490 | -
L-Methionine:tRNAMet ligase (AMP-forming) | Adenosine 5-triphosphate + L-Methionine + tRNA(Met) + 0.769711 prot_Q9M2T9 => Adenosine 5-monophosphate + Diphosphate, Pyrophosphate + L-Methionyl-tRNA | chloroplast | 6.1.1.10 | At3g55400 | -
L-phenylalanine:tRNA(Ala) ligase (AMP-forming) | Adenosine 5-triphosphate + tRNA(Phe) + Phenylalanine + 0.447201 prot_standard => Adenosine 5-monophosphate + Diphosphate, Pyrophosphate + L-Phenylalanyl-tRNA(Phe) | chloroplast | 6.1.1.20 | - | -
L-proline:tRNA(Pro) ligase (AMP-forming) | Adenosine 5-triphosphate + L-Proline + tRNA(Pro) + 0.0803532 prot_Q9FYR6 => Adenosine 5-monophosphate + Diphosphate, Pyrophosphate + L-Prolyl-tRNA(Pro) | chloroplast | 6.1.1.15 | At5g52520 | -
L-serine:tRNA(Ser) ligase (AMP-forming) | Adenosine 5-triphosphate + tRNA(Ser) + Serine + 2.30886 prot_Q8RWT8 => Adenosine 5-monophosphate + Diphosphate, Pyrophosphate + L-Seryl-tRNA(Ser) | chloroplast | 6.1.1.11 | At1g11870 | -
L-threonine:tRNA(Thr) ligase (AMP-forming) | Adenosine 5-triphosphate + L-Threonine + tRNA(Thr) + 0.447201 prot_standard => Adenosine 5-monophosphate + Diphosphate, Pyrophosphate + L-Threonyl-tRNA(Thr) | chloroplast | 6.1.1.3 | - | -
L-Tryptophan -tRNA(Trp) ligase (AMP-forming) | Adenosine 5-triphosphate + L-Tryptophan + tRNA(Trp) + 0.513605 prot_Q8RXE9 => Adenosine 5-monophosphate + Diphosphate, Pyrophosphate + L-Tryptophanyl-tRNA(Trp) | chloroplast | 6.1.1.2 | At2g25840 | -
L-Valine:tRNAVal ligase (AMP-forming) | Adenosine 5-triphosphate + L-Valine + tRNA(Val) + 2.21081 prot_F4KE63 => Adenosine 5-monophosphate + Diphosphate, Pyrophosphate + L-Valyl-tRNA(Val) | chloroplast | 6.1.1.9 | At5g16715 | -
Glu-tRNA(Gln):L-glutamine amido-ligase (ADP-forming) | H2O, water + Adenosine 5-triphosphate + Glutamine + L-Glutamyl-tRNA(Gln) + 1.34607 prot_Q9LI77 => Adenosine 5-diphosphate + Orthophosphate + Glutamate + H+, proton + Glutaminyl-tRNA | chloroplast | 6.3.5.7 | At3g25660 | -
L-aspartate:tRNA(Asp) ligase (AMP-forming) | Adenosine 5-triphosphate + Aspartate + tRNA(Asp) + 1.14995 prot_F4JJT9 => Adenosine 5-monophosphate + Diphosphate, Pyrophosphate + L-Aspartyl-tRNA(Asp) | chloroplast | 6.1.1.12, 6.1.1.23 | At4g33760 | -

Genes: At3g02660, At5g22800, At4g26300, At4g17300, At2g31170, At3g48110, At5g49030, At3g13490, At3g55400, At5g52520, At1g11870, At2g25840, At5g16715, At3g25660, At4g33760

Subsystem: Aminoacyl-tRNA biosynthesis